Aminoacyl-tRNA biosynthesis in Gardnerella vaginalis
Subsystem of 2702.150 (emmamglass/Gardnerella_Pangenome), a genome-scale metabolic model of Gardnerella vaginalis. It holds 22 reactions and 24 genes.
The model file names no subsystems; reactions are grouped by the subsystem or pathway that their identifiers have in BiGG, VMH, KEGG or MetaCyc, so a group may be only a fragment of its pathway.
The model names genes by KEGG entries, such as gva:HMPREF0424_0329. These are probably homologs, not this organism's own genes.

- tRNA(Cys) + L-Cysteine + ATP <-> L-Cysteinyl-tRNA(Cys) + AMP + PPi + H+ in the cytosol. L-Cysteine:tRNA(Cys) ligase (AMP-forming) (EC 6.1.1.16), encoded by gva:HMPREF0424_0329.
- tRNA(Met) + ATP + L-Methionine <-> PPi + AMP + H+ + L-Methionyl-tRNA in the cytosol. L-Methionine:tRNAMet ligase (AMP-forming) (EC 6.1.1.10), encoded by gva:HMPREF0424_1256.
- tRNA(Met) + ATP + L-Methionine <-> L-Methionyl-tRNA + PPi + AMP + H+ in the cytosol. L-Methionine:tRNAMet ligase (AMP-forming) (EC 6.1.1.10), no gene assigned.
- L-Tryptophan + tRNA(Trp) + ATP <-> L-Tryptophanyl-tRNA(Trp) + PPi + AMP + H+ in the cytosol. L-Tryptophan -tRNA(Trp) ligase (AMP-forming) (EC 6.1.1.2), encoded by gva:HMPREF0424_0020.
- tRNA(Arg) + ATP + L-Arginine <-> L-Arginyl-tRNA + PPi + AMP + H+ in the cytosol. Arginyl-tRNA synthetase (EC 6.1.1.19), encoded by gva:HMPREF0424_0195.
- tRNA(Gly) + ATP + Glycine <-> Glycyl-tRNA(Gly) + PPi + AMP + H+ in the cytosol. Glycine:tRNA(Gly) ligase (AMP-forming) (EC 6.1.1.14), encoded by gva:HMPREF0424_0454.
- L-Leucine + tRNA(Leu) + ATP <-> L-Leucyl-tRNA + PPi + AMP + H+ in the cytosol. L-Leucine:tRNA(Leu) ligase (AMP-forming) (EC 6.1.1.4), encoded by gva:HMPREF0424_0944.
- tRNA(Thr) + ATP + L-Threonine <-> L-Threonyl-tRNA(Thr) + PPi + AMP + 2 H+ in the cytosol. L-Threonine:tRNA(Thr) ligase (AMP-forming) (EC 6.1.1.3), encoded by gva:HMPREF0424_0841.
- L-Isoleucine + tRNA(Ile) + ATP <-> L-Isoleucyl-tRNA(Ile) + PPi + AMP + H+ in the cytosol. Isoleucyl-tRNA synthetase (EC 6.1.1.5), encoded by gva:HMPREF0424_0433.
- L-Lysine + tRNA(Lys) + ATP <-> L-Lysyl-tRNA + PPi + AMP in the cytosol. L-Lysine:tRNALys ligase (AMP-forming) (EC 6.1.1.6), encoded by gva:HMPREF0424_0393 or mkn:MKAN_28120.
- tRNA(Ala) + ATP + L-Alanine <-> L-Alanyl-tRNA + PPi + AMP + H+ in the cytosol. Alanine---Trna Ligase (EC 6.1.1.7), encoded by gva:HMPREF0424_0375.
- tRNA(Asp) + ATP + L-Aspartate <-> L-Aspartyl-tRNA(Asp) + PPi + AMP + H+ in the cytosol. Aspartyl-tRNA synthetase (EC 6.1.1.12, 6.1.1.23), encoded by gva:HMPREF0424_0785.
- tRNA(Pro) + ATP + L-Proline <-> L-Prolyl-tRNA(Pro) + PPi + AMP + 2 H+ in the cytosol. L-Proline:tRNA(Pro) ligase (AMP-forming) (EC 6.1.1.15), encoded by gva:HMPREF0424_1079.
- tRNA(Ser) + ATP + L-Serine <-> L-Seryl-tRNA(Ser) + PPi + AMP + 2 H+ in the cytosol. L-Serine:tRNA(Ser) ligase (AMP-forming) (EC 6.1.1.11), encoded by gva:HMPREF0424_0357.
- tRNA(Phe) + ATP + L-Phenylalanine <-> L-Phenylalanyl-tRNA(Phe) + PPi + AMP + H+ in the cytosol. L-Phenylalanine:tRNA(Ala) ligase (AMP-forming) (EC 6.1.1.20), encoded by gva:HMPREF0424_0671 or gva:HMPREF0424_0672.
- tRNA(Val) + ATP + L-Valine <-> L-Valyl-tRNA(Val) + PPi + AMP + H+ in the cytosol. L-Valine:tRNAVal ligase (AMP-forming) (EC 6.1.1.9), encoded by gva:HMPREF0424_0192.
- L-Histidine + tRNA(His) + ATP <-> L-Histidyl-tRNA(His) + PPi + AMP + H+ in the cytosol. Histidyl-tRNA synthetase (EC 6.1.1.21), encoded by gva:HMPREF0424_0784.
- tRNA(Tyr) + ATP + L-Tyrosine <-> L-Tyrosyl-tRNA(Tyr) + PPi + AMP + H+ in the cytosol. L-Tyrosine:tRNA(Tyr) ligase (AMP-forming) (EC 6.1.1.1), encoded by gva:HMPREF0424_0676.
- tRNA(Asn) + ATP + L-Aspartate <-> Asp-tRNA(Asn) + PPi + AMP in the cytosol. L-Aspartate:tRNAAsp ligase (AMP-forming) (EC 6.1.1.23), no gene assigned.
- Asn-tRNA(Asn) + ADP + Phosphate + L-Glutamate + 2 H+ <-> Asp-tRNA(Asn) + H2O + ATP + L-Glutamine in the cytosol. Asp-tRNA(Asn):L-glutamine amido-ligase (ADP-forming) (EC 6.3.5.6), encoded by gvg:HMPREF0421_20063 or nac:AQV86_03005 or gvg:HMPREF0421_20065 or gva:HMPREF0424_0105 or ert:EUR_22340.
- Glu-tRNA(Gln) + H2O + ATP + L-Glutamine <-> Gln-tRNA(Gln) + ADP + Phosphate + L-Glutamate + H+ in the cytosol. Glu-Trna(Gln):L-Glutamine Amido-Ligase(Adp-Forming) (EC 6.3.5.7), encoded by gvg:HMPREF0421_20063 or nac:AQV86_03005 or gvg:HMPREF0421_20065 or gva:HMPREF0424_0105 or ert:EUR_22340.
- tRNA(Gln) + ATP + L-Glutamate <-> PPi + AMP + Glu-tRNA(Gln) in the cytosol. Glutamate-Trna Ligase (Glutamyl-Trna Synthetase) (Glurs), Putative (EC 6.1.1.24), no gene assigned.